A KEGG organism pathway
Organism: Enterobacter hormaechei subsp. steigerwaltii (Prokaryotes > Bacteria > Enterobacteria > Enterobacter)
The steps and any description are KEGG's general ones. This genome's genes are matched to them by orthology.

## Reactions
* L-Methionine => S-Adenosyl-L-methionine. Orthophosphate + Diphosphate + S-Adenosyl-L-methionine <=> ATP + L-Methionine + H2O (R00177, EC 2.5.1.6). Catalysed by S-adenosylmethionine synthetase: LI62_20180.
* cis-beta-D-Glucosyl-2-hydroxycinnamate => cis-2-Hydroxycinnamate. cis-beta-D-Glucosyl-2-hydroxycinnamate + H2O <=> cis-2-Hydroxycinnamate + D-Glucose (R04998, EC 3.2.1.21). Catalysed by beta-glucosidase: LI62_16335.
* 3-Dehydroshikimate => 3,5-Dehydroshikimate. 3-Dehydroshikimate + NADP+ <=> 3,5-Dehydroshikimate + NADPH + H+ (R12885, EC 1.1.1.25). Catalysed by shikimate dehydrogenase: LI62_22445.

Name of this pathway: Biosynthesis of various plant secondary metabolites - Enterobacter hormaechei subsp. steigerwaltii
KEGG pathway ecly00999
Class: Metabolism > Biosynthesis of other secondary metabolites
